A KEGG organism pathway
Organism: Campylobacter jejuni subsp. jejuni 00-2425 (Prokaryotes > Bacteria > Campylobacterota > Campylobacter)
Genes are placed on KEGG's reference pathway by orthology. The organism may not use every step.

Reaction sequence 1:
1) D-Fructose 6-phosphate => D-Glucosamine 6-phosphate. L-Glutamine + D-Fructose 6-phosphate <=> L-Glutamate + D-Glucosamine 6-phosphate (R00768, EC 2.6.1.16). Catalysed by glutamine---fructose-6-phosphate transaminase (isomerizing): N135_01454.
2) D-Glucosamine 6-phosphate <=> alpha-D-Glucosamine 1-phosphate. alpha-D-Glucosamine 1-phosphate <=> D-Glucosamine 6-phosphate (R02060, EC 5.4.2.10). Catalysed by phosphoglucosamine mutase: glmM (N135_00404).
3) alpha-D-Glucosamine 1-phosphate => N-Acetyl-alpha-D-glucosamine 1-phosphate. Acetyl-CoA + alpha-D-Glucosamine 1-phosphate <=> CoA + N-Acetyl-alpha-D-glucosamine 1-phosphate (R05332, EC 2.3.1.157). Catalysed by bifunctional UDP-N-acetylglucosamine pyrophosphorylase / glucosamine-1-phosphate N-acetyltransferase: glmU (N135_00864).
4) N-Acetyl-alpha-D-glucosamine 1-phosphate => UDP-N-acetyl-alpha-D-glucosamine. UTP + N-Acetyl-alpha-D-glucosamine 1-phosphate <=> Diphosphate + UDP-N-acetyl-alpha-D-glucosamine (R00416, EC 2.7.7.23). Catalysed by bifunctional UDP-N-acetylglucosamine pyrophosphorylase / glucosamine-1-phosphate N-acetyltransferase: glmU.
5) UDP-N-acetyl-alpha-D-glucosamine => UDP-N-acetyl-3-(1-carboxyvinyl)-D-glucosamine. Phosphoenolpyruvate + UDP-N-acetyl-alpha-D-glucosamine <=> UDP-N-acetyl-3-(1-carboxyvinyl)-D-glucosamine + Orthophosphate (R00660, EC 2.5.1.7). Catalysed by UDP-N-acetylglucosamine 1-carboxyvinyltransferase: N135_00901.
6) UDP-N-acetyl-3-(1-carboxyvinyl)-D-glucosamine => UDP-N-acetylmuramate. UDP-N-acetylmuramate + NAD+ <=> UDP-N-acetyl-3-(1-carboxyvinyl)-D-glucosamine + NADH + H+ (R03191, EC 1.3.1.98). Catalysed by UDP-N-acetylmuramate dehydrogenase: murB (N135_01765). Alternatively: UDP-N-acetylmuramate + NADP+ <=> UDP-N-acetyl-3-(1-carboxyvinyl)-D-glucosamine + NADPH + H+ (R03192, EC 1.3.1.98). Catalysed by UDP-N-acetylmuramate dehydrogenase: murB.

Reaction sequence 2:
1) UDP-glucose <=> UDP-alpha-D-galactose (R00291, EC 5.1.3.2). Catalysed by UDP-glucose 4-epimerase: N135_01168.
2) UDP-alpha-D-galactose <=> UDP-alpha-D-galactofuranose (R00505, EC 5.4.99.9). Catalysed by UDP-galactopyranose mutase: N135_01531.

Reaction sequence 3 (genes listed for only part of it):
1) alpha-D-Glucose => alpha-D-Glucose 6-phosphate. Reaction R01786 or R02189. No gene is listed for this step.
2) alpha-D-Glucose 6-phosphate <=> D-Glucose 1-phosphate. D-Glucose 1-phosphate <=> alpha-D-Glucose 6-phosphate (R00959, EC 5.4.2.2). Catalysed by phosphomannomutase / phosphoglucomutase: N135_01496.
3) D-Glucose 1-phosphate <=> UDP-glucose. UTP + D-Glucose 1-phosphate <=> Diphosphate + UDP-glucose (R00289, EC 2.7.7.9). Catalysed by UTP--glucose-1-phosphate uridylyltransferase: N135_01623.

Further reactions:
- UDP-glucose => UDP-glucuronate. UDP-glucose + H2O + 2 NAD+ <=> UDP-glucuronate + 2 NADH + 2 H+ (R00286, EC 1.1.1.22). Catalysed by UDPglucose 6-dehydrogenase: N135_01533.
- D-Mannose 6-phosphate <=> D-Mannose 1-phosphate (R01818, EC 5.4.2.8). Catalysed by phosphomannomutase / phosphoglucomutase: N135_01496.
- alpha-D-Glucose 6-phosphate <=> beta-D-Fructose 6-phosphate (R02740, EC 5.3.1.9). Catalysed by glucose-6-phosphate isomerase: N135_01622.
- alpha-D-Glucose 6-phosphate <=> D-Fructose 6-phosphate (R13199, EC 5.3.1.9). Catalysed by glucose-6-phosphate isomerase: N135_01622.
- UDP-L-arabinose <=> UDP-L-arabinofuranose (R09009, EC 5.4.99.9). Catalysed by UDP-galactopyranose mutase: N135_01531.

Name of this pathway: Amino sugar and nucleotide sugar metabolism - Campylobacter jejuni subsp. jejuni 00-2425
KEGG pathway cjei00520
Class: Metabolism > Glycan biosynthesis and metabolism

Modules complete in this genome:
- UDP-GlcNAc biosynthesis, prokaryotes, Fru-6P => UDP-GlcNAc (M00909)
- UDP-MurNAc biosynthesis, Fru-6P => UDP-MurNAc (M00995)
- UDP-Galf biosynthesis, UDP-Glc => UDP-Galf (M01004)
